# Bacterial chemotaxis - Sphingopyxis sp. YF1
KEGG pathway spyf02030
Organism: Sphingopyxis sp. YF1 (Prokaryotes > Bacteria > Alphaproteobacteria > Sphingopyxis)
Genes are placed on KEGG's reference pathway by orthology. The organism may not use every step.
Class: Cellular Processes > Cell motility

Chemotaxis is the process by which cells sense chemical gradients in their environment and then move towards more favorable conditions. In chemotaxis, events at the receptors control autophosphorylation of the CheA histidine kinase, and the phosphohistidine is the substrate for the response regulator CheY, which catalyzes the transfer of the phosphoryl group to a conserved aspartate. The resulting CheY-P can interact with the switch mechanism in the motor. This interaction causes a change in behavior, such as in direction or speed of rotation of flagella.

Interactions and regulation (reference wiring, genes placed by orthology):
EAO27_10580 [cheA] activates EAO27_10570 [cheY] and cheB by phosphorylation.
cheB activates and inhibits EAO27_17670 [mcp] by demethylation.
EAO27_17670 [mcp] activates the complex of EAO27_10575 [cheW] + EAO27_10580 [cheA].
EAO27_10570 [cheY] acts indirectly on the complex of fliN + EAO27_10665 [fliM] + EAO27_10635 [fliG].
The complex of fliN + EAO27_10665 [fliM] + EAO27_10635 [fliG] acts indirectly on the complex of motA + EAO27_10715 [motB].
EAO27_10560 [cheR] activates and inhibits EAO27_17670 [mcp] by methylation.
fliN inhibits EAO27_10570 [cheY] by dephosphorylation.

Genes:
EAO27_17670: chemotaxis protein [K03406]
EAO27_10580: chemotaxis protein CheA [K03407; EC 2.7.13.3]
EAO27_10575: chemotaxis protein CheW [K03408]
EAO27_10570: response regulator [K03413]
cheB (EAO27_10565): (GenBank) chemotaxis-specific protein-glutamate methyltransferase CheB [K03412; EC 3.1.1.61, 3.5.1.44]
EAO27_10560: protein-glutamate O-methyltransferase CheR [K00575; EC 2.1.1.80]
EAO27_10635: flagellar motor switch protein FliG [K02410]
EAO27_10665: hypothetical protein [K02416]
fliN (EAO27_10670): (GenBank) flagellar motor switch protein FliN [K02417]
motA (EAO27_10720): (GenBank) flagellar motor stator protein MotA [K02556]
EAO27_10715: flagellar motor protein MotB [K02557]
EAO27_15095
